One subsystem of Mada85 (Talon-Jost/SynCom), a genome-scale metabolic model of an organism or community that the file does not name: 5 reactions and 1 gene.

1. alpha,alpha-Trehalose glucohydrolase, EC 3.2.1.28
   H2O + TRHL -> 2 D-Glucose  (cytosol)
   Genes: gnl_DSMZ_unitig_0_quiver_consensus_1744317_1746059

2. D-glucose 1-epimerase, EC 5.1.3.3
   D-Glucose <-> beta-D-Glucose  (cytosol)

3. aldose-1-epimerase, EC 5.1.3.3
   beta D-Galactose <-> Galactose  (cytosol)

4. R06103, EC 3.2.1.28
   H2O + TRHL -> 2 ALPHA-D-GLUCOSE  (cytosol)
   Genes: gnl_DSMZ_unitig_0_quiver_consensus_1744317_1746059

5. Trehalase, EC 3.2.1.28
   H2O + TRHL -> 2 beta-D-Glucose  (cytosol)
   Genes: gnl_DSMZ_unitig_0_quiver_consensus_1744317_1746059

Subsystem: trehalose degradation VI (periplasmic)